# De Novo Triacylglycerol Biosynthesis TG(a-21:0/15:0/i-15:0) (SMP0106737, PW107778)

Organism: Rattus norvegicus
Category: Metabolic

## Description
A triglyceride (TG, triacylglycerol, TAG, or triacylglyceride) is an ester derived from glycerol and three fatty acids. Triglycerides are the main constituents of body fat in humans and other animals, as well as vegetable fat. They are also present in the blood to enable the bidirectional transference of adipose fat and blood glucose from the liver, and are a major component of human skin oils (Wikipedia). De novo biosynthesis of triglycerides is also known as the phosphatidic acid pathway, and it is mainly associated with the liver and adipose tissue. All membrane-localized enzymes are coloured dark green in the image. First, dihydroxyacetone phosphate (or glycerone phosphate) from glycolysis is used by the cytosolic enzyme glycerol-3-phosphate dehydrogenase [NAD(+)] to synthesize sn-glycerol 3-phosphate. Second, the mitochondrial outer membrane enzyme glycerol-3-phosphate acyltransferase esterifies an acyl-group to the sn-1 position of sn-glycerol 3-phosphate to form 1-acyl-sn-glycerol 3-phosphate (lysophosphatidic acid or LPA). The next three steps are localized to the endoplasmic reticulum membrane. The enzyme 1-acyl-sn-glycerol-3-phosphate acyltransferase converts LPA into phosphatidic acid (1,2-diacyl-sn-glycerol 3-phosphate) by esterifying an acyl-group to the sn-2 position of the glycerol backbone. Next, magnesium-dependent phosphatidate phosphatase catalyzes the conversion of phosphatidic acid into diacylglycerol. Last, the enzyme diacylglycerol O-acyltransferase synthesizes triacylglycerol from diacylglycerol and a fatty acyl-CoA.

## Reactions
1. NADH + Dihydroxyacetone phosphate + Hydrogen Ion => NAD + Glycerol 3-phosphate; catalyst: Glycerol-3-phosphate dehydrogenase [NAD(+)], cytoplasmic (Gpd1l)
2. Anteisoheneicosanoyl-CoA + Glycerol 3-phosphate => Coenzyme A + LPA(a-21:0/0:0); catalyst: Glycerol-3-phosphate acyltransferase 2, mitochondrial (Gpat2)
3. Transport: LPA(a-21:0/0:0) [Mitochondrial Outer Membrane] => LPA(a-21:0/0:0) [Endoplasmic Reticulum Membrane]
4. Pentadecanoyl-CoA + LPA(a-21:0/0:0) => Coenzyme A + PA(a-21:0/15:0); catalyst: 1-acylglycerol-3-phosphate O-acyltransferase 1
5. Water + PA(a-21:0/15:0) => DG(a-21:0/15:0/0:0) + Phosphate; catalyst: Lipin 2
6. DG(a-21:0/15:0/0:0) + Isopentadecanoyl-CoA => Coenzyme A + TG(a-21:0/15:0/i-15:0); catalyst: Diacylglycerol O-acyltransferase (Dgat1)

## Linked pathways
Glycolysis via Dihydroxyacetone phosphate

## Proteins
Glycerol-3-phosphate dehydrogenase [NAD(+)] (Gpd1l, D3ZAP9); Glycerol-3-phosphate acyltransferase 2, mitochondrial (Gpat2, D3ZI76); 1-acylglycerol-3-phosphate O-acyltransferase 1; Lipin 2; Diacylglycerol O-acyltransferase 1 (Dgat1, Q9ERM3)

## Metabolites
Anteisoheneicosanoyl-CoA; Coenzyme A; DG(a-21:0/15:0/0:0); Dihydroxyacetone phosphate; Glycerol 3-phosphate; Hydrogen Ion; Isopentadecanoyl-CoA; LPA(a-21:0/0:0); NAD; NADH; PA(a-21:0/15:0); Pentadecanoyl-CoA; Phosphate; TG(a-21:0/15:0/i-15:0); Water